L-arginine biosynthesis III (via N-acetyl-L-citrulline) in Isoalcanivorax pacificus
Subsystem of Alcanivorax-pacificus (paromita98/RECONSTRUCTION-OF-GENOME-SCALE-METABOLIC-MODEL), a genome-scale metabolic model of Isoalcanivorax pacificus. It holds 11 reactions and 9 genes.

1. hydrogen-carbonate:L-glutamine amido-ligase (ADP-forming, carbamate-phosphorylating) (rxn00414_c0), EC 6.3.5.5, 2.7.2.9
   H2O + 2 ATP + L-Glutamine + H2CO3 => Phosphate + 2 H+ + 2 ADP + L-Glutamate + Carbamoylphosphate  (cytosol)
   Genes: NZ_CP004387_1_3713722_3710510 and NZ_CP004387_1_3714897_3713785

2. Acetyl-CoA:L-glutamate N-acetyltransferase (rxn00192_c0), EC 2.3.1.1
   L-Glutamate + Acetyl-CoA => H+ + CoA + N-Acetyl-L-glutamate  (cytosol)
   Genes: NZ_CP004387_1_1036690_1037889 or NZ_CP004387_1_468251_466956

3. ATP:N-acetyl-L-glutamate 5-phosphotransferase (rxn01917_c0), EC 2.7.2.8
   ATP + N-Acetyl-L-glutamate <=> ADP + n-acetylglutamyl-phosphate  (cytosol)
   Genes: NZ_CP004387_1_84049_83180

4. N-acetyl-L-glutamate-5-semialdehyde:NADP+ 5-oxidoreductase (phosphrylating) (rxn02465_c0), EC 1.2.1.38
   Phosphate + NADP + 2-Acetamido-5-oxopentanoate <=> H+ + NADPH + n-acetylglutamyl-phosphate  (cytosol)
   Genes: NZ_CP004387_1_560732_561754

5. N2-Acetyl-L-ornithine:2-oxoglutarate aminotransferase (rxn01637_c0), EC 2.6.1.11, 2.6.1.69
   2-Oxoglutarate + N-Acetylornithine <=> L-Glutamate + 2-Acetamido-5-oxopentanoate  (cytosol)
   Genes: NZ_CP004387_1_770630_769395

6. carbamoyl-phosphate:N2-acetyl-L-ornithine carbamoyltransferase (rxn05012_c0), EC 2.1.3.9
   Carbamoylphosphate + N-Acetylornithine => Phosphate + H+ + N-Acetyl-L-citrulline  (cytosol)

7. N-acetyl-L-citrulline amidohydrolase (rxn15972_c0), EC 3.5.1.16
   H2O + N-Acetyl-L-citrulline <=> Citrulline + Acetate  (cytosol)

8. N2-Acetyl-L-ornithine amidohydrolase (rxn00469_c0), EC 3.5.1.16
   H2O + N-Acetylornithine <=> Acetate + Ornithine  (cytosol)

9. L-Citrulline:L-aspartate ligase (AMP-forming) (rxn01434_c0), EC 6.3.4.5
   ATP + Citrulline + L-Aspartate => PPi + 2 H+ + AMP + L-Argininosuccinate  (cytosol)
   Genes: NZ_CP004387_1_2711419_2710253

10. 2-(Nomega-L-arginino)succinate arginine-lyase (fumarate-forming) (rxn00802_c0), EC 4.3.2.1
   L-Argininosuccinate <=> Fumarate + L-Arginine  (cytosol)
   Genes: NZ_CP004387_1_266505_265165

11. rxn07456 (rxn07456_c0), EC 6.3.5.5, 2.7.2.9
   NH3 + 2 ATP + H2CO3 => Phosphate + 2 H+ + 2 ADP + Carbamoylphosphate  (cytosol)
   Genes: NZ_CP004387_1_3713722_3710510 and NZ_CP004387_1_3714897_3713785

Genes: NZ_CP004387_1_1036690_1037889, NZ_CP004387_1_468251_466956, NZ_CP004387_1_3713722_3710510, NZ_CP004387_1_3714897_3713785, NZ_CP004387_1_266505_265165, NZ_CP004387_1_2711419_2710253, NZ_CP004387_1_770630_769395, NZ_CP004387_1_84049_83180, NZ_CP004387_1_560732_561754